One subsystem of . (ModelSEED/MicrobiomeNotebooks), a genome-scale metabolic model of [Ruminococcus] torques ATCC 27756: 6 reactions and 4 genes.
The model file names no subsystems; reactions are grouped by the subsystem or pathway that their identifiers have in BiGG, VMH, KEGG or MetaCyc, so a group may be only a fragment of its pathway.

reaction | equation | compartment | EC | gene rule | PMID
3-oxo-glutaryl-[acp] methyl ester synthase | Malonyl-acyl-carrierprotein- + Malonyl-acp-methyl-ester <-> CO2 + ACP + 3-Ketoglutaryl-ACP-methyl-ester | cytosol | - | JBCLGH_10425 | -
3-oxo-glutaryl-[acp] methyl ester reductase | NADPH + H+ + 3-Ketoglutaryl-ACP-methyl-ester <-> NADP + 3-Hydroxyglutaryl-ACP-methyl-ester | cytosol | 1.1.1.100 | JBCLGH_10430 | -
RXN-11477 | 3-Hydroxyglutaryl-ACP-methyl-ester -> H2O + Enoylglutaryl-ACP-methyl-esters | cytosol | 4.2.1.59 | JBCLGH_10415 | -
3-oxo-pimeloyl-[acp] methyl ester reductase | NADPH + H+ + 3-Ketopimeloyl-ACP-methyl-esters <-> NADP + 3-hydroxypimeloyl-ACP-methyl-esters | cytosol | 1.1.1.100 | JBCLGH_10430 or JBCLGH_10430 | -
RXN-11481 | 3-hydroxypimeloyl-ACP-methyl-esters -> H2O + Enoylpimeloyl-ACP-methyl-esters | cytosol | 4.2.1.59 | JBCLGH_10415 | -
RXN-11482 | NADPH + H+ + Enoylpimeloyl-ACP-methyl-esters <-> NADP + O-[S-(6-methoxycarbonylhexanoyl)pantetheine-4'-phosphoryl]-L-serine(1-) residue | cytosol | 1.3.1.10 | JBCLGH_10440 | -

Genes: JBCLGH_10430, JBCLGH_10425, JBCLGH_10415, JBCLGH_10440

Subsystem: biotin biosynthesis I